One subsystem of 1262779.0 (lanl/friendlyNets), a genome-scale metabolic model of Clostridium sp. CAG:217: 7 reactions and 5 genes.
The model file names no subsystems; reactions are grouped by the subsystem or pathway that their identifiers have in BiGG, VMH, KEGG or MetaCyc, so a group may be only a fragment of its pathway.

1. CoA:apo-[acyl-carrier-protein] pantetheinephosphotransferase, EC 2.7.8.-, 2.7.8.7
   apo-ACP + CoA ⇌ Adenosine 3-5-bisphosphate + ACP  (cytosol)
   Genes: CDB51025.1

2. ATP:pantothenate 4'-phosphotransferase, EC 2.7.1.33
   PAN + ATP → 4-phosphopantothenate + ADP + H+  (cytosol)
   Genes: CDB51635.1

3. ATP:pantothenate 4'-phosphotransferase, EC 2.7.1.33
   N-Pantothenoylcysteine + ATP → (R)-4'-Phosphopantothenoyl-L-cysteine + ADP + H+  (cytosol)
   Genes: CDB51635.1

4. ATP:pantothenate 4'-phosphotransferase, EC 2.7.1.33, 2.7.1.34
   Pantetheine + ATP → ADP + H+ + Phosphopantetheine  (cytosol)
   Genes: CDB51635.1

5. ATP:pantetheine-4'-phosphate adenylyltransferase, EC 2.7.7.3
   Phosphopantetheine + ATP → Dephospho-CoA + PPi  (cytosol)
   Genes: CDB51787.1

6. 2,3-Dihydroxy-3-methylbutanoate:NADP+ oxidoreductase (isomerizing), EC 1.1.1.86
   ALCTT + NADPH + H+ ⇌ NADP + 2,3-Dihydroxy-isovalerate  (cytosol)
   Genes: CDB51448.1

7. 2,3-Dihydroxy-3-methylbutanoate hydro-lyase, EC 4.2.1.9
   2,3-Dihydroxy-isovalerate → 3-Methyl-2-oxobutanoate + H2O  (cytosol)
   Genes: CDB51529.1

Genes: CDB51529.1, CDB51787.1, CDB51025.1, CDB51635.1, CDB51448.1

Subsystem: Pantothenate and CoA biosynthesis